# RNA degradation - Cutibacterium acnes TypeIA2 P.acn17
KEGG pathway pav03018
Organism: Cutibacterium acnes TypeIA2 P.acn17 (Prokaryotes > Bacteria > Actinomycetota > Cutibacterium)
Derived from the reference map by orthology, which does not show that the pathway is active here.
Only part of this genome's gene assignments is listed here.
Class: Genetic Information Processing > Folding, sorting and degradation

The correct processing, quality control and turnover of cellular RNA molecules are critical to many aspects in the expression of genetic information. In eukaryotes, two major pathways of mRNA decay exist and both pathways are initiated by poly(A) shortening of the mRNA. In the 5' to 3' pathway, this is followed by decapping which then permits the 5' to 3' exonucleolytic degradation of transcripts. In the 3' to 5' pathway, the exosome, a large multisubunit complex, plays a key role. The exosome exists in archaeal cells, too. In bacteria, endoribonuclease E, a key enzyme involved in RNA decay and processing, organizes a protein complex called degradosome. RNase E or R interacts with the phosphate-dependent exoribonuclease polynucleotide phosphorylase, DEAD-box helicases, and additional factors in the RNA-degrading complex.

Genes
* TIA2EST22_11105: 6-phosphofructokinase [K00850; EC 2.7.1.11]
* TIA2EST22_01725: polyphosphate kinase [K00937; EC 2.7.4.1]
* TIA2EST22_07385: polynucleotide phosphorylase/polyadenylase [K00962; EC 2.7.7.8]
* TIA2EST22_11395: tRNA adenylyltransferase [K00970; EC 2.7.7.19]
* eno (TIA2EST22_02730): enolase [K01689; EC 4.2.1.11]
* TIA2EST22_04585: ATP-dependent DNA helicase, RecQ family protein [K03654; EC 5.6.2.4]
* dnaK (TIA2EST22_09980): molecular chaperone DnaK [K04043]
* TIA2EST22_02240: chaperonin GroL [K04077; EC 5.6.1.7]
* TIA2EST22_08700: chaperonin GroL [K04077; EC 5.6.1.7]
* TIA2EST22_04155: ribonuclease, Rne/Rng family protein [K08300; EC 3.1.26.12]
* TIA2EST22_05900: polyphosphate kinase 2 [K22468; EC 2.7.4.34]
